# Cardiolipin Biosynthesis CL(18:2(9Z,12Z)/18:2(9Z,12Z)/18:0/20:4(5Z,8Z,11Z,14Z)) (SMP0217656)

Organism: Homo sapiens
Category: Metabolite Pathway / Metabolic

## Description
Cardiolipin (CL) is an important component of the inner mitochondrial membrane where it constitutes about 20% of the total lipid composition. It is essential for the optimal function of numerous enzymes that are involved in mitochondrial energy metabolism (Wikipedia). Cardiolipin biosynthesis occurs mainly in the mitochondria, but there also exists an alternative synthesis route for CDP-diacylglycerol that takes place in the endoplasmic reticulum. This second route may supplement this pathway. All membrane-localized enzymes are coloured dark green in the image. First, dihydroxyacetone phosphate (or glycerone phosphate) from glycolysis is used by the cytosolic enzyme glycerol-3-phosphate dehydrogenase [NAD(+)] to synthesize sn-glycerol 3-phosphate. Second, the mitochondrial outer membrane enzyme glycerol-3-phosphate acyltransferase esterifies an acyl-group to the sn-1 position of sn-glycerol 3-phosphate to form 1-acyl-sn-glycerol 3-phosphate (lysophosphatidic acid or LPA). Third, the enzyme 1-acyl-sn-glycerol-3-phosphate acyltransferase converts LPA into phosphatidic acid (PA or 1,2-diacyl-sn-glycerol 3-phosphate) by esterifying an acyl-group to the sn-2 position of the glycerol backbone. PA is then transferred to the inner mitochondrial membrane to continue cardiolipin synthesis. Fourth, magnesium-dependent phosphatidate cytidylyltransferase catalyzes the conversion of PA into CDP-diacylglycerol. Fifth, CDP-diacylglycerol--glycerol-3-phosphate 3-phosphatidyltransferase synthesizes phosphatidylglycerophosphate (PGP). Sixth, phosphatidylglycerophosphatase and protein-tyrosine phosphatase dephosphorylates PGP to form phosphatidylglycerol (PG). Last, cardiolipin synthase catalyzes the synthesis of cardiolipin by transferring a phosphatidyl group from a second CDP-diacylglycerol to PG. It requires a divalent metal cation cofactor.

## References
PMID 16678169, PMID 21173190, PMID 22409430, PMID 18238778, PMID 24549054, PMID 7772607, PMID 14702039, PMID 17974005